Rhodopseudomonas palustris CGA009 SEED model (ModelSEED/ProjectNotebooks): Trehalose Biosynthesis
Organism: Rhodopseudomonas palustris CGA009
3 reactions and 3 genes.

- Maltose <-> TRHL in the cytosol. Maltose alpha-D-glucosylmutase (EC 5.4.99.16), encoded by peg.3624.
- UDP-glucose + D-glucose-6-phosphate <-> UDP + Trehalose 6-phosphate in the cytosol. UDPglucose:D-glucose-6-phosphate 1-alpha-D-glucosyltransferase (EC 2.4.1.15), encoded by peg.4637.
- H2O + Trehalose 6-phosphate -> Phosphate + H+ + TRHL in the cytosol. Trehalose-6-phosphate phosphohydrolase (EC 3.1.3.12), encoded by peg.4638.